91891.57 (emmamglass/PATHGENN): Fatty acid elongation
Organism: Legionella pneumophila subsp. pneumophila
21 reactions and 12 genes.
The model file names no subsystems; reactions are grouped by the subsystem or pathway that their identifiers have in BiGG, VMH, KEGG or MetaCyc, so a group may be only a fragment of its pathway.
Identifiers like lpp:lpp1554 are KEGG genes, often of other species, which seem to stand in for this genome's matching genes.

reaction | equation | compartment | EC | gene rule | PMID
rxn34737_c: 3-Hydroxyacyl-Coa Dehydrogenase (C12:0) | 3-Oxododecanoyl-CoA + NADH + H+ <-> (S)-3-Hydroxydodecanoyl-CoA + NAD | cytosol | 1.1.1.211, 1.1.1.35 | lpp:lpp1554 or lph:LPV_1465 | -
rxn34731_c: Enoyl-Coa Hydratase (C12:0) | (S)-3-Hydroxydodecanoyl-CoA <-> (2E)-Dodecenoyl-CoA + H2O | cytosol | 4.2.1.17, 4.2.1.74 | lpp:lpp1554 or dex:HWD60_13890 or lph:LPV_1003 | -
rxn34738_c: 3-Hydroxyacyl-Coa Dehydrogenase (C14:0) | 3-Oxotetradecanoyl-CoA + NADH + H+ <-> (S)-3-Hydroxytetradecanoyl-CoA + NAD | cytosol | 1.1.1.211, 1.1.1.35 | lpp:lpp1554 or lph:LPV_1465 | -
rxn34732_c: Enoyl-Coa Hydratase (C14:0) | (S)-3-Hydroxytetradecanoyl-CoA <-> (2E)-Tetradecenoyl-CoA + H2O | cytosol | 4.2.1.17, 4.2.1.74 | lpp:lpp1554 or dex:HWD60_13890 or lph:LPV_1003 | -
rxn34739_c: 3-Hydroxyacyl-Coa Dehydrogenase (C16:0) | 3-Oxopalmitoyl-CoA + NADH + H+ <-> (S)-3-Hydroxyhexadecanoyl-CoA + NAD | cytosol | 1.1.1.211, 1.1.1.35 | lpp:lpp1554 or lph:LPV_1465 | -
rxn34733_c: Enoyl-Coa Hydratase (C16:0) | (S)-3-Hydroxyhexadecanoyl-CoA <-> (2E)-Hexadecenoyl-CoA + H2O | cytosol | 4.2.1.17, 4.2.1.74 | lpp:lpp1554 or dex:HWD60_13890 or lph:LPV_1003 | -
rxn06038_c: (3R)-3-Hydroxyacyl-CoA:NADP+ oxidoreductase | (R)-3-Hydroxyacyl-CoA + NADP <-> 3-Oxoacyl-CoA + NADPH + H+ | cytosol | 1.1.1.330, 1.1.1.36 | lpn:lpg0561 or lpo:LPO_p0082 or lpo:LPO_0632 | -
rxn19982_c: 3-ketoacyl-CoA thiolase | CoA + 3-Oxododecanoyl-CoA <-> Decanoyl-CoA + Acetyl-CoA | cytosol | 2.3.1.16 | lph:LPV_1466 | -
rxn19980_c: Acetyl-Coa C-Acyltransferase, Putative / 3-Ketoacyl-Coa Thiolase, Putative | Butyryl-CoA + Acetyl-CoA <-> 3-Oxohexanoyl-CoA + CoA | cytosol | 2.3.1.16, 2.3.1.9 | loki:Lokiarch_03260 or lpn:lpg1825 or lph:LPV_1466 or lpp:lpp1555 | -
rxn34734_c: 3-Hydroxyacyl-Coa Dehydrogenase (C6:0) | NADH + H+ + 3-Oxohexanoyl-CoA <-> NAD + (S)-Hydroxyhexanoyl-CoA | cytosol | 1.1.1.211, 1.1.1.35 | lpp:lpp1554 or lph:LPV_1465 | -
rxn34728_c: Enoyl-Coa Hydratase (C6:0) | (S)-Hydroxyhexanoyl-CoA <-> (2E)-Hexenoyl-CoA + H2O | cytosol | 4.2.1.-, 4.2.1.17, 4.2.1.74 | lpp:lpp1554 or dex:HWD60_13890 or lph:LPV_1003 | -
rxn19979_c: 3-ketoacyl-CoA thiolase | CoA + 3-Oxopalmitoyl-CoA <-> Myristoyl-CoA + Acetyl-CoA | cytosol | 2.3.1.155, 2.3.1.16 | lph:LPV_1466 | -
rxn19989_c: Acetyl-Coa C-Acyltransferase, Putative / 3-Ketoacyl-Coa Thiolase, Putative | Hexanoyl-CoA + Acetyl-CoA <-> CoA + 3-Oxooctanoyl-CoA | cytosol | 2.3.1.16 | lph:LPV_1466 | -
rxn34735_c: 3-Hydroxyacyl-Coa Dehydrogenase (C8:0) | 3-Oxooctanoyl-CoA + NADH + H+ <-> (S)-Hydroxyoctanoyl-CoA + NAD | cytosol | 1.1.1.211, 1.1.1.35 | lpp:lpp1554 or lph:LPV_1465 | -
rxn34729_c: Enoyl-Coa Hydratase (C8:0) | (S)-Hydroxyoctanoyl-CoA <-> (2E)-Octenoyl-CoA + H2O | cytosol | 4.2.1.17, 4.2.1.74 | lpp:lpp1554 or dex:HWD60_13890 or lph:LPV_1003 | -
rxn19986_c: 3-ketoacyl-CoA thiolase | CoA + 3-Oxotetradecanoyl-CoA <-> Lauroyl-CoA + Acetyl-CoA | cytosol | 2.3.1.16 | lph:LPV_1466 | -
rxn19988_c: 3-ketoacyl-CoA thiolase | 3-Oxodecanoyl-CoA + CoA <-> Octanoyl-CoA + Acetyl-CoA | cytosol | 2.3.1.16 | lph:LPV_1466 | -
rxn06216_c: (3S)-3-Hydroxyacyl-CoA hydro-lyase | (S)-3-Hydroxyacyl-CoA <-> trans-2-Enoyl-CoA + H2O | cytosol | 4.2.1.-, 4.2.1.134, 4.2.1.17 | dex:HWD60_13890 | -
rxn20503_c: Palmitoyl-Coa Deacylase | H2O + Palmitoyl-CoA -> CoA + H+ + Palmitate | cytosol | 3.1.2.2, 3.1.2.22 | mic:Mic7113_1996 | -
rxn34736_c: 3-Hydroxyacyl-Coa Dehydrogenase (C10:0) | NADH + H+ + 3-Oxodecanoyl-CoA <-> NAD + (S)-Hydroxydecanoyl-CoA | cytosol | 1.1.1.211, 1.1.1.35 | lph:LPV_1465 | -
rxn34730_c: Enoyl-Coa Hydratase (C10:0) | (S)-Hydroxydecanoyl-CoA <-> (2E)-Decenoyl-CoA + H2O | cytosol | 4.2.1.17, 4.2.1.74 | lpp:lpp1554 or dex:HWD60_13890 or lph:LPV_1003 | -